One subsystem of MAG1 (Sahak212/metabolic_models), a genome-scale metabolic model of an organism or community that the file does not name: 3 reactions and 2 genes.

1. Acetate:CoA ligase (AMP-forming), EC 6.2.1.1
   ATP + CoA + Acetate → H+ + AMP + PPi + Acetyl-CoA  (cytosol)
   Genes: gnl_Prokka_MAG1_2_134126_135658 or gnl_Prokka_MAG1_2_452931_451399

2. ATP:acetate adenylyltransferase, EC 6.2.1.1
   ATP + Acetate → PPi + Acetyl adenylate  (cytosol)
   Genes: gnl_Prokka_MAG1_2_134126_135658 or gnl_Prokka_MAG1_2_452931_451399

3. acetyl adenylate:CoA acetyltransferase, EC 6.2.1.1
   CoA + Acetyl adenylate → H+ + AMP + Acetyl-CoA  (cytosol)
   Genes: gnl_Prokka_MAG1_2_134126_135658 or gnl_Prokka_MAG1_2_452931_451399

Genes: gnl_Prokka_MAG1_2_134126_135658, gnl_Prokka_MAG1_2_452931_451399

Subsystem: adlupulone and adhumulone biosynthesis